A KEGG organism pathway
Organism: Thermoplasma volcanium (Prokaryotes > Archaea > Thermoplasmatota > Thermoplasma)
Projected from a reference pathway through KEGG orthologs, so not all of it need apply to this organism.

Reactions
  Hydrogen sulfide => L-Cysteine. O-Acetyl-L-serine + Hydrogen sulfide <=> L-Cysteine + Acetate (R00897, EC 2.5.1.47). Catalysed by cysteine synthase: TVG0578372.
  Links Hydrogen sulfide and Sulfur. Hydrogen sulfide + NAD+ <=> Sulfur + NADH + H+ (R10419, EC 1.8.1.18). Catalysed by CoA-dependent NAD(P)H sulfur oxidoreductase: TVG0846070.
  Links Hydrogen sulfide and Sulfur. Hydrogen sulfide + NADP+ <=> Sulfur + NADPH + H+ (R10438, EC 1.8.1.18). Catalysed by CoA-dependent NAD(P)H sulfur oxidoreductase: TVG0846070.

Name of this pathway: Sulfur cycle - Thermoplasma volcanium
KEGG pathway tvo01320
Class: Pathway map

Modules complete in this genome
  Sulfur reduction, sulfur => sulfide (M00986)
